Model Exported from COBRA Toolbox (hongzhonglu/yeast_GEM_multi_omics_analysis): Transport [c, vm]
Organism: Saccharomyces cerevisiae S288C
14 reactions and 1 gene.

1. H2O transport, cytoplasm-vacuolar membrane
   H2O (s_0803) <-> H2O (s_2976)  (cytoplasm)

2. phosphate transport, cytoplasm-vacuolar membrane
   phosphate (s_1322) <-> phosphate (s_2977)  (cytoplasm)
   Genes: PHO91 [YNR013C]

3. H+ transport, cytoplasm-vacuolar membrane
   H+ (s_0794) <-> H+ (s_3164)  (cytoplasm)

4. ATP transport, cytoplasm-vacuolar membrane
   ATP (s_0434) <-> ATP (s_3341)  (cytoplasm)

5. ADP transport, cytoplasm-vacuolar membrane
   ADP (s_0394) <-> ADP (s_3342)  (cytoplasm)

6. carbon dioxide transport, cytoplasm-vacuolar membrane
   carbon dioxide (s_0456) <-> carbon dioxide (s_3165)  (cytoplasm)

7. 1-phosphatidyl-1D-myo-inositol 3,5-bisphosphate (1-16:0, 2-16:1) transport, vacuolar membrane-cytoplasm
   1-phosphatidyl-1D-myo-inositol 3,5-bisphosphate (1-16:0, 2-16:1) (s_3416) <-> 1-phosphatidyl-1D-myo-inositol 3,5-bisphosphate (1-16:0, 2-16:1) (s_3600)  (cytoplasm)

8. 1-phosphatidyl-1D-myo-inositol 3,5-bisphosphate (1-16:1, 2-16:1) transport, vacuolar membrane-cytoplasm
   1-phosphatidyl-1D-myo-inositol 3,5-bisphosphate (1-16:1, 2-16:1) (s_3417) <-> 1-phosphatidyl-1D-myo-inositol 3,5-bisphosphate (1-16:1, 2-16:1) (s_3601)  (cytoplasm)

9. 1-phosphatidyl-1D-myo-inositol 3,5-bisphosphate (1-18:0, 2-16:1) transport, vacuolar membrane-cytoplasm
   1-phosphatidyl-1D-myo-inositol 3,5-bisphosphate (1-18:0, 2-16:1) (s_3418) <-> 1-phosphatidyl-1D-myo-inositol 3,5-bisphosphate (1-18:0, 2-16:1) (s_3602)  (cytoplasm)

10. 1-phosphatidyl-1D-myo-inositol 3,5-bisphosphate (1-18:1, 2-16:1) transport, vacuolar membrane-cytoplasm
   1-phosphatidyl-1D-myo-inositol 3,5-bisphosphate (1-18:1, 2-16:1) (s_3419) <-> 1-phosphatidyl-1D-myo-inositol 3,5-bisphosphate (1-18:1, 2-16:1) (s_3603)  (cytoplasm)

11. 1-phosphatidyl-1D-myo-inositol 3,5-bisphosphate (1-16:0, 2-18:1) transport, vacuolar membrane-cytoplasm
   1-phosphatidyl-1D-myo-inositol 3,5-bisphosphate (1-16:0, 2-18:1) (s_3420) <-> 1-phosphatidyl-1D-myo-inositol 3,5-bisphosphate (1-16:0, 2-18:1) (s_3604)  (cytoplasm)

12. 1-phosphatidyl-1D-myo-inositol 3,5-bisphosphate (1-16:1, 2-18:1) transport, vacuolar membrane-cytoplasm
   1-phosphatidyl-1D-myo-inositol 3,5-bisphosphate (1-16:1, 2-18:1) (s_3421) <-> 1-phosphatidyl-1D-myo-inositol 3,5-bisphosphate (1-16:1, 2-18:1) (s_3605)  (cytoplasm)

13. 1-phosphatidyl-1D-myo-inositol 3,5-bisphosphate (1-18:0, 2-18:1) transport, vacuolar membrane-cytoplasm
   1-phosphatidyl-1D-myo-inositol 3,5-bisphosphate (1-18:0, 2-18:1) (s_3422) <-> 1-phosphatidyl-1D-myo-inositol 3,5-bisphosphate (1-18:0, 2-18:1) (s_3606)  (cytoplasm)

14. 1-phosphatidyl-1D-myo-inositol 3,5-bisphosphate (1-18:1, 2-18:1) transport, vacuolar membrane-cytoplasm
   1-phosphatidyl-1D-myo-inositol 3,5-bisphosphate (1-18:1, 2-18:1) (s_3423) <-> 1-phosphatidyl-1D-myo-inositol 3,5-bisphosphate (1-18:1, 2-18:1) (s_3607)  (cytoplasm)